EMBL GEMs Clostridium saccharoperbutylacetonicum N1 4 HMT: genome-scale metabolic model of Clostridium saccharoperbutylacetonicum N1 4 HMT
Built automatically with CarveMe from the RefSeq genome (Machado et al. 2018, PMID 30192979).

The model has 1595 reactions, 1152 metabolites and 1002 genes. Metabolites by compartment: cytosol 778, extracellular space 193, periplasm 181.
The model file names no subsystems; reactions are grouped by the subsystem or pathway that their identifiers have in BiGG, VMH, KEGG or MetaCyc, so a group may be only a fragment of its pathway.

Subsystems (reactions, genes):
- Exchange and demand reactions: 194, 0
- Transport, Inner Membrane: 121, 82
- Cofactor and Prosthetic Group Biosynthesis: 110, 107
- Cell Envelope Biosynthesis: 101, 55
- Nucleotide Salvage Pathway: 99, 61
- Transport: 98, 156
- Glycerophospholipid metabolism: 95, 15
- Alternate Carbon Metabolism: 89, 108
- Transport, Outer Membrane Porin: 77, 2
- Membrane Lipid Metabolism: 49, 23
- Arginine and proline metabolism: 28, 28
- Transport, extracellular: 28, 18
- Inorganic Ion Transport and Metabolism: 28, 16
- Purine and Pyrimidine Biosynthesis: 24, 29
- Tyrosine, Tryptophan, and Phenylalanine Metabolism: 21, 27
- Methionine Metabolism: 20, 23
- Reactions with no subsystem: 20, 23
- Glycolysis / Gluconeogenesis: 20, 39
- Valine, leucine, and isoleucine metabolism: 15, 17
- Transport, Outer Membrane: 14, 2
- Murein Recycling: 13, 14
- Threonine and Lysine Metabolism: 13, 20
- Pentose phosphate pathway: 12, 23
- Cysteine Metabolism: 11, 15
- Membrane Metabolism: 10, 4
- Histidine metabolism: 10, 15
- Pyruvate metabolism: 9, 11
- Citric Acid Cycle: 9, 13
- Amino acids and related molecules: 9, 7
- Alanine and Aspartate Metabolism: 9, 10
- Oxidative Phosphorylation: 9, 10
- Folate Metabolism: 8, 7
- Murein Biosynthesis: 8, 3
- Nitrogen metabolism: 7, 6
- Methylglyoxal Metabolism: 7, 10
- Carbohydrates and related molecules: 7, 6
- Glycine and Serine Metabolism: 7, 15
- Energy Metabolism: 7, 13
- 4 hydroxyphenylacetate catabolism: 6, 2
- Galactose metabolism: 6, 4
- Fatty acid activation: 6, 4
- Mannan Metabolism: 6, 2
- Xylan Metabolism: 6, 5
- NAD Metabolism: 6, 6
- Aromatic Compounds Degradation, B Ketoadipate pathway: 5, 1
- Starch and sucrose metabolism: 5, 6
- Amino Acid Metabolism: 5, 7
- Glucan Metabolism: 5, 4
- Anaplerotic Reactions: 5, 6
- Lipids: 4, 2
- Nucleotide Metabolism: 4, 4
- Aromatic Compound degradation: 4, 1
- Butanoate metabolism: 4, 5
- Pyrimidine metabolism: 4, 4
- Fructose and mannose metabolism: 4, 7
- Lipopolysaccharide Biosynthesis / Recycling: 4, 0
- Aromatic Acid Breakdown: 3, 2
- Fatty Acid Degradation: 3, 6
- Vitamins and Cofactor Biosynthesis: 3, 3
- Glycerolipid metabolism: 3, 4
- Sulfur metabolism: 3, 1
- ATP-driven transport: 3, 8
- Glutamate metabolism: 3, 3
- Glyoxylate and dicarboxylate metabolism: 3, 4
- Central Metabolism: 3, 3
- 1 2 Propanediol Catabolism: 2, 3
- Alternate Carbon and Nitrogen source, Amines and Polyamines Metabolism: 2, 2
- Cellulose Metabolism: 2, 2
- Other Amino Acid Metabolism: 2, 2
- cyanophycin metabolism: 2, 2
- Membrane bioenergetics: 2, 3
- Folate biosynthesis: 2, 2
- Riboflavin metabolism: 2, 2
- Phosphate and sulfur: 2, 0
- Laminarine Metabolism: 2, 3
- Biomass and maintenance functions: 2, 4
- Nitrate Reduction Pathway: 2, 6
- Benzoate degradation: 1, 1
- Urea cycle and metabolism of amino groups: 1, 1
- Pentose and glucuronate interconversions: 1, 1
- Vitamins & Cofactor Biosynthesis: 1, 1
- Pyruvate Met: 1, 1
- Thiamine metabolism: 1, 1
- IMP Biosynthesis: 1, 1
- Stickland Reaction: 1, 1
- Phenylalanine, tyrosine and tryptophan biosynthesis: 1, 2
- Glycine, serine and threonine metabolism: 1, 1
- Coenzymes and prosthetic groups: 1, 1
- Pyrimidine catabolism: 1, 1
- Fatty Acid Metabolism: 1, 0
- Glyoxylate Metabolism: 1, 1
- Glutathione metabolism: 1, 1
- Nitrite metabolism: 1, 2
- Tyrosine metabolism: 1, 1
- Photosynthesis: 1, 1
- Inositol Metabolism: 1, 1
- Nicotinate and nicotinamide metabolism: 1, 1
- Purine metabolism: 1, 1
- Photorespiration/Glyoxylate Degredation: 1, 1
- TCA cycle: 1, 1
- Propanoate metabolism: 1, 0
- Respiration: 1, 1
- Starch metabolism: 1, 1
- Raffinose Metabolism: 1, 1
- Alternate Carbon source: 1, 0
- Nucleotides: 1, 2
- Secondary transporters: 1, 1
- Alanine, aspartate and glutamate metabolism: 1, 1
- Oxidoreduction of electron transfer metabolites: 1, 1
- FUM transport: 1, 0
- Lipopolysaccharide biosynthesis: 1, 1
- Cofactor and Prosthetic Group Metabolism: 1, 5
- Glycine, serine, alanine, and threonine metabolism: 1, 1
- Tryptophan metabolism: 1, 4
- Aminosugar metabolism: 1, 2
- Nucleotides and nucleic acids: 1, 0

Biomass reaction Biomass reaction: 0.000215957 10-Formyltetrahydrofolate + 0.497466 L-Alanine + 0.000215957 S-Adenosyl-L-methionine + 0.286451 L-Arginine + 0.233442 L-Asparagine + 0.233442 L-Aspartate + 52.4155 ATP + 0.00504062 Calcium + 0.00504062 Chloride + 0.000557809 Coenzyme A + 9.68419e-05 Co2+ + 0.129292 CTP + 0.000686609 Cu2+ + 0.0886878 L-Cysteine + 0.0253397 DATP + 0.0261638 DCTP + 0.0261638 DGTP + 0.0253397 DTTP + 0.000215957 Flavin adenine dinucleotide oxidized + 0.00650293 Fe2+ + 0.00756142 Fe3+ + 0.254849 L-Glutamine + 0.254849 L-Glutamate + 0.59329 Glycine + 0.208303 GTP + 47.0666 H2O + 0.0917461 L-Histidine + 0.281354 L-Isoleucine + 0.189029 Potassium + 0.436303 L-Leucine + 0.332324 L-Lysine + 0.148832 L-Methionine + 0.00840103 Magnesium + 0.000215957 5,10-Methylenetetrahydrofolate + 0.000669178 Mn2+ + 9.68419e-05 Menaquinol 8 + 0.00177318 Nicotinamide adenine dinucleotide + 0.000432883 Nicotinamide adenine dinucleotide phosphate + 0.179414 L-Phenylalanine + 0.214074 L-Proline + 0.000215957 Pyridoxal 5'-phosphate + 0.000215957 Riboflavin + 0.208977 L-Serine + 0.004201 Sulfate + 0.000215957 5,6,7,8-Tetrahydrofolate + 0.000215957 Thiamine diphosphate + 0.245675 L-Threonine + 0.0550478 L-Tryptophan + 0.133541 L-Tyrosine + 0.0968419 Undecaprenyl-diphospho-N-acetylmuramoyl-(N-acetylglucosamine)-L-ala-D-glu-meso-2,6-diaminopimeloyl-D-ala-D-ala + 0.139553 UTP + 0.409798 L-Valine + 0.000330231 Zinc => 52.2462 ADP + 52.2462 H+ + 52.242 Phosphate + 0.749462 Diphosphate